# Biosynthesis of cofactors - Kineothrix sedimenti
KEGG pathway ksi01240
Organism: Kineothrix sedimenti (Prokaryotes > Bacteria > Clostridia > Kineothrix)
Projected from a reference pathway through KEGG orthologs, so not all of it need apply to this organism.
Only part of this genome's gene assignments is listed here.
Class: Pathway map

C1-unit interconversion, prokaryotes (module M00140, partly present):
1. Tetrahydrofolate => 5,10-Methylenetetrahydrofolate. 5,10-Methylenetetrahydrofolate + Glycine + H2O <=> Tetrahydrofolate + L-Serine (R00945, EC 2.1.2.1). Catalysed by glycine hydroxymethyltransferase: glyA (V6984_16585).
2. 5,10-Methylenetetrahydrofolate <=> 5,10-Methenyltetrahydrofolate. 5,10-Methylenetetrahydrofolate + NADP+ <=> 5,10-Methenyltetrahydrofolate + NADPH (R01220, EC 1.5.1.5). Catalysed by methylenetetrahydrofolate dehydrogenase (NADP+) / methenyltetrahydrofolate cyclohydrolase: folD (V6984_13545).
3. 5,10-Methenyltetrahydrofolate <=> 10-Formyltetrahydrofolate. 5,10-Methenyltetrahydrofolate + H2O <=> 10-Formyltetrahydrofolate + H+ (R01655, EC 3.5.4.9). Catalysed by methylenetetrahydrofolate dehydrogenase (NADP+) / methenyltetrahydrofolate cyclohydrolase: folD.
4. 10-Formyltetrahydrofolate => Tetrahydrofolate. Reaction R00943.

NAD biosynthesis, aspartate => quinolinate => NAD (module M00115, partly present):
1. L-Aspartate => Iminoaspartate. Reaction R00481 or R07410 or R07407.
2. Iminoaspartate => Quinolinate. Quinolinate + 2 H2O + Orthophosphate <=> Iminoaspartate + Glycerone phosphate (R04292, EC 2.5.1.72). Catalysed by quinolinate synthase: nadA (V6984_19780).
3. Quinolinate => Nicotinate D-ribonucleotide. Nicotinate D-ribonucleotide + Diphosphate + CO2 <=> Quinolinate + 5-Phospho-alpha-D-ribose 1-diphosphate (R03348, EC 2.4.2.19). Catalysed by nicotinate-nucleotide pyrophosphorylase (carboxylating): nadC (V6984_19770).
4. Nicotinate D-ribonucleotide => Deamino-NAD+. ATP + Nicotinate D-ribonucleotide <=> Diphosphate + Deamino-NAD+ (R03005, EC 2.7.7.18). Catalysed by nicotinate-nucleotide adenylyltransferase: nadD (V6984_11595).
5. Deamino-NAD+ => NAD+. Reaction R00189 or R00257.

Further reactions:
  Cobalt-sirohydrochlorin => Cobalt-factor III. Cobalt-sirohydrochlorin + S-Adenosyl-L-methionine <=> Cobalt-factor III + S-Adenosyl-L-homocysteine (R05808, EC 2.1.1.151). Catalysed by precorrin-2/cobalt-factor-2 C20-methyltransferase: cobI (V6984_07660).
  Cobalt-factor III => Cobalt-precorrin 4. S-Adenosyl-L-methionine + Cobalt-factor III + Reduced acceptor <=> S-Adenosyl-L-homocysteine + Cobalt-precorrin 4 + Acceptor (R11580, EC 2.1.1.272). Catalysed by precorrin-3B C17-methyltransferase / cobalt-factor III methyltransferase: cobJ (V6984_07605).
  Cobalt-precorrin 4 => Cobalt-precorrin 5A. Cobalt-precorrin 4 + S-Adenosyl-L-methionine <=> Cobalt-precorrin 5A + S-Adenosyl-L-homocysteine (R05810, EC 2.1.1.271). Catalysed by precorrin-4/cobalt-precorrin-4 C11-methyltransferase: cobM (V6984_07595).
  Cobalt-precorrin 5B => Cobalt-precorrin 6. Cobalt-precorrin 5B + S-Adenosyl-L-methionine <=> Cobalt-precorrin 6 + S-Adenosyl-L-homocysteine (R07773, EC 2.1.1.195). Catalysed by cobalt-precorrin-5B (C1)-methyltransferase: cbiD (V6984_07590).
  Precorrin 2 => Precorrin 3A. S-Adenosyl-L-methionine + Precorrin 2 <=> S-Adenosyl-L-homocysteine + Precorrin 3A + H+ (R03948, EC 2.1.1.130). Catalysed by precorrin-2/cobalt-factor-2 C20-methyltransferase: cobI.
  Precorrin 3B => Precorrin 4. S-Adenosyl-L-methionine + Precorrin 3B <=> S-Adenosyl-L-homocysteine + Precorrin 4 (R05180, EC 2.1.1.131). Catalysed by precorrin-3B C17-methyltransferase / cobalt-factor III methyltransferase: cobJ.
  Precorrin 4 => Precorrin 5. S-Adenosyl-L-methionine + Precorrin 4 <=> S-Adenosyl-L-homocysteine + Precorrin 5 (R05181, EC 2.1.1.133). Catalysed by precorrin-4/cobalt-precorrin-4 C11-methyltransferase: cobM.
  L-Glutamate => L-Glutamyl-tRNA(Glu). tRNA(Glu) + L-Glutamate + ATP <=> L-Glutamyl-tRNA(Glu) + Diphosphate + AMP (R05578, EC 6.1.1.17). Catalysed by glutamyl-tRNA synthetase: gltX (V6984_12065).
  Malonyl-[acp] methyl ester => 3-Ketoglutaryl-[acp] methyl ester. Malonyl-[acp] methyl ester + Malonyl-[acyl-carrier protein] <=> 3-Ketoglutaryl-[acp] methyl ester + CO2 + Acyl-carrier protein (R10115, EC 2.3.1.179). Catalysed by 3-oxoacyl-[acyl-carrier-protein] synthase II: fabF (V6984_00670).
  Glutaryl-[acp] methyl ester => 3-Ketopimeloyl-[acp] methyl ester. Glutaryl-[acp] methyl ester + Malonyl-[acyl-carrier protein] <=> 3-Ketopimeloyl-[acp] methyl ester + CO2 + Acyl-carrier protein (R10119, EC 2.3.1.179). Catalysed by 3-oxoacyl-[acyl-carrier-protein] synthase II: fabF.
  2,5-Diamino-6-(5-phospho-D-ribosylamino)pyrimidin-4(3H)-one => 5-Amino-6-(5'-phosphoribosylamino)uracil. 2,5-Diamino-6-(5-phospho-D-ribosylamino)pyrimidin-4(3H)-one + H2O <=> 5-Amino-6-(5'-phosphoribosylamino)uracil + Ammonia (R03459, EC 3.5.4.26). Catalysed by diaminohydroxyphosphoribosylaminopyrimidine deaminase / 5-amino-6-(5-phosphoribosylamino)uracil reductase: ribD (V6984_06530).
  5-Amino-6-(5'-phosphoribosylamino)uracil => 5-Amino-6-(5'-phospho-D-ribitylamino)uracil. 5-Amino-6-(5'-phospho-D-ribitylamino)uracil + NADP+ <=> 5-Amino-6-(5'-phosphoribosylamino)uracil + NADPH + H+ (R03458, EC 1.1.1.193). Catalysed by diaminohydroxyphosphoribosylaminopyrimidine deaminase / 5-amino-6-(5-phosphoribosylamino)uracil reductase: ribD.
  5-Amino-6-(1-D-ribitylamino)uracil + L-3,4-Dihydroxybutan-2-one 4-phosphate => 6,7-Dimethyl-8-(D-ribityl)lumazine. 5-Amino-6-(1-D-ribitylamino)uracil + L-3,4-Dihydroxybutan-2-one 4-phosphate <=> 6,7-Dimethyl-8-(D-ribityl)lumazine + 2 H2O + Orthophosphate (R04457, EC 2.5.1.78). Catalysed by 6,7-dimethyl-8-ribityllumazine synthase: ribE (V6984_06545).
  Adenylyl-[sulfur-carrier protein] => Thiocarboxy-[sulfur-carrier protein]. [Enzyme]-S-sulfanylcysteine + Adenylyl-[sulfur-carrier protein] + Reduced acceptor <=> AMP + Thiocarboxy-[sulfur-carrier protein] + [Enzyme]-cysteine + Acceptor (R07461, EC 2.8.1.4). Catalysed by tRNA uracil 4-sulfurtransferase: thiI (V6984_19255).
  4-Amino-2-methyl-5-(phosphooxymethyl)pyrimidine => 4-Amino-5-hydroxymethyl-2-methylpyrimidine diphosphate. ATP + 4-Amino-2-methyl-5-(phosphooxymethyl)pyrimidine <=> ADP + 4-Amino-5-hydroxymethyl-2-methylpyrimidine diphosphate (R04509, EC 2.7.4.7). Catalysed by hydroxymethylpyrimidine/phosphomethylpyrimidine kinase: thiD (V6984_10770).
  4-Amino-5-hydroxymethyl-2-methylpyrimidine diphosphate + 2-(2-Carboxy-4-methylthiazol-5-yl)ethyl phosphate => Thiamin monophosphate. 4-Amino-5-hydroxymethyl-2-methylpyrimidine diphosphate + 2-(2-Carboxy-4-methylthiazol-5-yl)ethyl phosphate <=> Thiamin monophosphate + Diphosphate + CO2 (R10712, EC 2.5.1.3). Catalysed by thiamine-phosphate pyrophosphorylase: thiE (V6984_10780).
  Adenosyl cobyrinate hexaamide => Adenosyl cobinamide. ATP + Adenosyl cobyrinate hexaamide + (R)-1-Aminopropan-2-ol <=> ADP + Orthophosphate + Adenosyl cobinamide (R07302, EC 6.3.1.10). Catalysed by adenosylcobinamide-phosphate synthase: cbiB (V6984_07575).
  Adenosyl cobyrinate hexaamide => Adenosyl cobinamide phosphate. Adenosyl cobyrinate hexaamide + D-1-Aminopropan-2-ol O-phosphate + ATP <=> Adenosyl cobinamide phosphate + ADP + Orthophosphate (R06529, EC 6.3.1.10). Catalysed by adenosylcobinamide-phosphate synthase: cbiB.
  Dimethylbenzimidazole => N1-(5-Phospho-alpha-D-ribosyl)-5,6-dimethylbenzimidazole. Nicotinate D-ribonucleotide + Dimethylbenzimidazole <=> Nicotinate + N1-(5-Phospho-alpha-D-ribosyl)-5,6-dimethylbenzimidazole + H+ (R04148, EC 2.4.2.21). Catalysed by nicotinate-nucleotide--dimethylbenzimidazole phosphoribosyltransferase: cobT (V6984_07550).
  6-(Hydroxymethyl)-7,8-dihydropterin => Dihydropteroate. 6-(Hydroxymethyl)-7,8-dihydropterin + 4-Aminobenzoate <=> Dihydropteroate + H2O (R03066, EC 2.5.1.15). Catalysed by dihydropteroate synthase: folP (V6984_14725).
  6-Hydroxymethyl-7,8-dihydropterin diphosphate => Dihydropteroate. 6-Hydroxymethyl-7,8-dihydropterin diphosphate + 4-Aminobenzoate <=> Diphosphate + Dihydropteroate (R03067, EC 2.5.1.15). Catalysed by dihydropteroate synthase: folP.
  2-Oxo-3-hydroxy-4-phosphobutanoate <=> O-Phospho-4-hydroxy-L-threonine. O-Phospho-4-hydroxy-L-threonine + 2-Oxoglutarate <=> 2-Oxo-3-hydroxy-4-phosphobutanoate + L-Glutamate (R05085, EC 2.6.1.52). Catalysed by phosphoserine aminotransferase: serC (V6984_13345).
  Pantetheine 4'-phosphate => Dephospho-CoA. ATP + Pantetheine 4'-phosphate <=> Diphosphate + Dephospho-CoA (R03035, EC 2.7.7.3). Catalysed by pantetheine-phosphate adenylyltransferase: coaD (V6984_11400).
  Carbamoyl phosphate => N-Carbamoyl-L-aspartate. Carbamoyl phosphate + L-Aspartate <=> Orthophosphate + N-Carbamoyl-L-aspartate (R01397, EC 2.1.3.2). Catalysed by aspartate carbamoyltransferase catalytic subunit: pyrB (V6984_14760).
  Orotate + 5-Phospho-alpha-D-ribose 1-diphosphate => Orotidine 5'-phosphate. Orotidine 5'-phosphate + Diphosphate <=> Orotate + 5-Phospho-alpha-D-ribose 1-diphosphate (R01870, EC 2.4.2.10). Catalysed by orotate phosphoribosyltransferase: pyrE (V6984_08060).
  Orotidine 5'-phosphate => UMP. Orotidine 5'-phosphate <=> UMP + CO2 (R00965, EC 4.1.1.23). Catalysed by orotidine-5'-phosphate decarboxylase: pyrF (V6984_07995).
  Dephospho-CoA => CoA. ATP + Dephospho-CoA <=> ADP + CoA (R00130, EC 2.7.1.24). Catalysed by dephospho-CoA kinase: coaE (V6984_12910).
  N6-(1,2-Dicarboxyethyl)-AMP => AMP. N6-(1,2-Dicarboxyethyl)-AMP <=> Fumarate + AMP (R01083, EC 4.3.2.2). Catalysed by adenylosuccinate lyase: purB (V6984_16405).
  UMP <=> UDP. ATP + UMP <=> ADP + UDP (R00158, EC 2.7.4.22). Catalysed by uridylate kinase: pyrH (V6984_10480).
  GTP => 7,8-Dihydroneopterin 3'-triphosphate. GTP + H2O <=> 7,8-Dihydroneopterin 3'-triphosphate + Formate (R00424, EC 3.5.4.16). Catalysed by GTP cyclohydrolase IA: folE (V6984_14735).
  4-Methyl-5-(2-phosphooxyethyl)thiazole + 4-Amino-5-hydroxymethyl-2-methylpyrimidine diphosphate => Thiamin monophosphate. 4-Amino-5-hydroxymethyl-2-methylpyrimidine diphosphate + 4-Methyl-5-(2-phosphooxyethyl)thiazole <=> Diphosphate + Thiamin monophosphate (R03223, EC 2.5.1.3). Catalysed by thiamine-phosphate pyrophosphorylase: thiE.
  UDP-glucuronate <=> UDP-D-galacturonate (R01385, EC 5.1.3.6). Catalysed by UDP-glucuronate 4-epimerase: V6984_18400.
  4-Amino-5-hydroxymethyl-2-methylpyrimidine => 4-Amino-2-methyl-5-(phosphooxymethyl)pyrimidine. ATP + 4-Amino-5-hydroxymethyl-2-methylpyrimidine <=> ADP + 4-Amino-2-methyl-5-(phosphooxymethyl)pyrimidine (R03471, EC 2.7.1.49). Catalysed by hydroxymethylpyrimidine/phosphomethylpyrimidine kinase: thiD.
  5-(2-Hydroxyethyl)-4-methylthiazole => 4-Methyl-5-(2-phosphooxyethyl)thiazole. ATP + 5-(2-Hydroxyethyl)-4-methylthiazole <=> ADP + 4-Methyl-5-(2-phosphooxyethyl)thiazole (R04448, EC 2.7.1.50). Catalysed by hydroxyethylthiazole kinase: thiM (V6984_10775).
  Pyridoxal <=> Pyridoxal phosphate. ATP + Pyridoxal <=> ADP + Pyridoxal phosphate (R00174, EC 2.7.1.35). Catalysed by pyridoxine kinase: V6984_05430.
  L-Methionine => S-Adenosyl-L-methionine. Orthophosphate + Diphosphate + S-Adenosyl-L-methionine <=> ATP + L-Methionine + H2O (R00177, EC 2.5.1.6). Catalysed by S-adenosylmethionine synthetase: metK (V6984_02670).
  Pyridoxine <=> Pyridoxine phosphate. ATP + Pyridoxine <=> ADP + Pyridoxine phosphate (R01909, EC 2.7.1.35). Catalysed by pyridoxine kinase: V6984_05430.

Modules complete in this genome:
  Cobalamin biosynthesis, cobyrinate a,c-diamide => cobalamin (M00122)
